bin35.fa_assembly.RAST.mdl (vicru93/Community-scale-metabolic-modelling-in-AD): Starch and sucrose metabolism
Organism: an organism or community that the file does not name
7 reactions and 10 genes.
The model file names no subsystems; reactions are grouped by the subsystem or pathway that their identifiers have in BiGG, VMH, KEGG or MetaCyc, so a group may be only a fragment of its pathway.

reaction | equation | compartment | EC | gene rule | PMID
rxn02004_c0: Trehalose-6-phosphate phosphohydrolase | H2O + Trehalose 6-phosphate => Phosphate + TRHL | cytosol | 3.1.3.12 | bin35.fa_assembly.RAST.CDS.386 and bin35.fa_assembly.RAST.CDS.386_mRNA | -
rxn08126_c0: Amylomaltase (maltotriose) | Maltose + Amylotriose <=> D-Glucose + Maltotetraose | cytosol | 3.2.1.20, 2.4.1.8, 2.4.1.25, 4.2.1.131 | bin35.fa_assembly.RAST.CDS.1251_mRNA and bin35.fa_assembly.RAST.CDS.1251 | -
rxn08127_c0: Amylomaltase (maltotetraose) | Maltose + Maltotetraose <=> D-Glucose + Maltopentaose | cytosol | 3.2.1.20, 2.4.1.8, 2.4.1.25, 4.2.1.131 | bin35.fa_assembly.RAST.CDS.1251_mRNA and bin35.fa_assembly.RAST.CDS.1251 | -
rxn08128_c0: Amylomaltase (maltopentaose) | Maltose + Maltopentaose <=> D-Glucose + Maltohexaose | cytosol | 3.2.1.20, 2.4.1.8, 2.4.1.25, 4.2.1.131 | bin35.fa_assembly.RAST.CDS.1251_mRNA and bin35.fa_assembly.RAST.CDS.1251 | -
rxn00698_c0: cellobiose:phosphate alpha-D-glucosyltransferase | Phosphate + CELB <=> D-Glucose + Glucose-1-phosphate | cytosol | 2.4.1.20 | bin35.fa_assembly.RAST.CDS.1345_mRNA and bin35.fa_assembly.RAST.CDS.1345 | -
rxn00695_c0: ATP:alpha-D-glucose-1-phosphate adenylyltransferase | ATP + Glucose-1-phosphate => PPi + ADPglucose | cytosol | 2.7.7.27 | bin35.fa_assembly.RAST.CDS.1255 and bin35.fa_assembly.RAST.CDS.1255_mRNA | -
rxn00222_c0: cellobiose glucohydrolase | H2O + CELB => 2 D-Glucose | cytosol | 3.2.1.21, 3.2.1.74 | bin35.fa_assembly.RAST.CDS.2043 and bin35.fa_assembly.RAST.CDS.2043_mRNA | -